# De Novo Triacylglycerol Biosynthesis TG(22:0/14:1(9Z)/14:1(9Z)) (PW135693)

Organism: Mus musculus
Category: Metabolic
Propagated by homology from PW020509

## Description
A triglyceride (TG, triacylglycerol, TAG, or triacylglyceride) is an ester derived from glycerol and three fatty acids. Triglycerides are the main constituents of body fat in humans and other animals, as well as vegetable fat. They are also present in the blood to enable the bidirectional transference of adipose fat and blood glucose from the liver, and are a major component of human skin oils. (Wikipedia) De novo biosynthesis of triglycerides is also known as the phosphatidic acid pathway, and it is mainly associated with the liver and adipose tissue. All membrane-localized enzymes are coloured dark green in the image. First, dihydroxyacetone phosphate (or glycerone phosphate) from glycolysis is used by the cytosolic enzyme glycerol-3-phosphate dehydrogenase [NAD(+)] to synthesize sn-glycerol 3-phosphate. Second, the mitochondrial outer membrane enzyme glycerol-3-phosphate acyltransferase esterifies an acyl-group to the sn-1 position of sn-glycerol 3-phosphate to form 1-acyl-sn-glycerol 3-phosphate (lysophosphatidic acid or LPA). The next three steps are localized to the endoplasmic reticulum membrane. The enzyme 1-acyl-sn-glycerol-3-phosphate acyltransferase converts LPA into phosphatidic acid (1,2-diacyl-sn-glycerol 3-phosphate) by esterifying an acyl-group to the sn-2 position of the glycerol backbone. Next, magnesium-dependent phosphatidate phosphatase catalyzes the conversion of phosphatidic acid into diacylglycerol. Last, the enzyme diacylglycerol O-acyltransferase synthesizes triacylglycerol from diacylglycerol and a fatty acyl-CoA.

## Reactions among these elements
1. Dihydroxyacetone phosphate + NADH => Glycerol 3-phosphate + NAD; catalyst: Glycerol-3-phosphate dehydrogenase [NAD(+)], cytoplasmic (Gpd1)
2. Docosanoyl-CoA + Glycerol 3-phosphate => Coenzyme A + LysoPA(22:0/0:0); catalyst: Glycerol-3-phosphate acyltransferase (Gpam)
3. LysoPA(22:0/0:0) + Myristoleoyl-CoA => Coenzyme A + PA(22:0/14:1(9Z)); catalyst: 1-Acyl-sn-glycerol-3-phosphate acyltransferase
4. PA(22:0/14:1(9Z)) + Water => DG(22:0/14:1(9Z)/0:0) + Phosphate; catalyst: Phosphatidate phosphatase
5. DG(22:0/14:1(9Z)/0:0) + Myristoleoyl-CoA => TG(22:0/14:1(9Z)/14:1(9Z)) + Coenzyme A; catalyst: Diacylglycerol O-acyltransferase

## Proteins
Glycerol-3-phosphate dehydrogenase [NAD(+)], cytoplasmic (Gpd1, P13707)

## Metabolites
Coenzyme A; DG(22:0/14:1(9Z)/0:0); Dihydroxyacetone phosphate; Docosanoyl-CoA; Glycerol 3-phosphate; Hydrogen Ion; LysoPA(22:0/0:0); Myristoleoyl-CoA; NAD; NADH; PA(22:0/14:1(9Z)); Phosphate; TG(22:0/14:1(9Z)/14:1(9Z)); Water